Path2Models BMID000000140657: Lipoic acid metabolism
Organism: Aeromonas veronii (strain B565)
6 reactions and 4 genes.
The model assigns no subsystems; reactions are grouped by the KEGG pathway of their KEGG reaction, so a group may be only a fragment of its pathway. Arrows are two-way because the pipeline did not curate directions.

- AMP + a [lipoyl-carrier protein] N6-lipoyl-L-lysine ⇌ lipoyl-AMP(1-) + apoprotein in the intracellular. R07771 (EC 2.7.7.63), encoded by B565_2741.
- H(+) + lipoate + ATP ⇌ diphosphate(3-) + lipoyl-AMP(1-) in the intracellular. ATP:lipoate adenylyltransferase (EC 2.7.7.63), encoded by B565_2741 or MetaCyc_GHKF_2826_MONOMER.
- holo-[acyl-carrier protein] + a [lipoyl-carrier protein] N6-lipoyl-L-lysine ⇌ Lipoyl-[acp] + apoprotein in the intracellular. lipoyl-[acp]:protein N6-lipoyltransferase (EC 2.3.1.181), encoded by B565_0891.
- 2 5'-deoxyadenosine + 2 L-methionine zwitterion + Lipoyl-[acp] ⇌ 2 S-adenosyl-L-methionine + 2 a sulfur acceptor + octanoyl-[acyl-carrier protein] in the intracellular. octanoyl-[acp]:sulfur sulfurtransferase (EC 2.8.1.8), encoded by B565_0890.
- 2 5'-deoxyadenosine + 2 L-methionine zwitterion + a [lipoyl-carrier protein] N6-lipoyl-L-lysine ⇌ 2 S-adenosyl-L-methionine + Protein N6-(octanoyl)lysine + 2 a sulfur acceptor in the intracellular. protein N6-(octanoyl)lysine:sulfur sulfurtransferase (EC 2.8.1.8), encoded by B565_0890.
- apoprotein + octanoyl-[acyl-carrier protein] ⇌ Protein N6-(octanoyl)lysine + holo-[acyl-carrier protein] in the intracellular. octanoyl-[acp]:protein N6-octanoyltransferase (EC 2.3.1.181), encoded by B565_0891.